SRR22360833_bin.19 (ParkinsonLab/Chicken_microbiome): L-isoleucine biosynthesis I (from threonine)
Organism: an organism or community that the file does not name
3 reactions and 1 gene.

- 2-Oxoglutarate + L-Leucine <=> L-Glutamate + 4MOP in the cytosol. L-Leucine:2-oxoglutarate aminotransferase (EC 2.6.1.42), encoded by k141_95553_2887_1844. KEGG R01090; MetaNetX MNXR96229.
- 2-Oxoglutarate + L-Valine <=> L-Glutamate + 3-Methyl-2-oxobutanoate in the cytosol. L-Valine:2-oxoglutarate aminotransferase (EC 2.6.1.42), encoded by k141_95553_2887_1844. KEGG R01214; MetaNetX MNXR96230.
- 2-Oxoglutarate + L-Isoleucine <=> L-Glutamate + 3MOP in the cytosol. L-Isoleucine:2-oxoglutarate aminotransferase (EC 2.6.1.42), encoded by k141_95553_2887_1844. KEGG R02199; MetaNetX MNXR96228.